Organism: Saccharomyces cerevisiae
Category: Metabolite Pathway / Metabolic

Description:
The biosynthesis of cardiolipin (CL) begins in the endoplasmic reticulum. Glycerone phosphate interacts with an NADPH resulting in the release of NADP and glycerol 3-phosphate. Glycerol 3-phosphate reacts with glycerol-3-phosphate O-acyltransferase resulting in the release of 1-acyl-sn-glycerol 3-phosphate (lysophosphatidic acid or LysoPA). The resulting compound reacts with an acyl-CoA via lysophosphatidate acyltransferase, resulting in the release of a phosphatidic acid (PA or 1,2-diacyl-sn-glycerol 3-phosphate). Phosphatidic acid is transported to the mitochondrial outer membrane. Once in, it gets transported into the mitochondrial inner membrane. The phosphatidic acid reacts with cytidine triphosphate through a phosphatidate cytidyltransferase resulting in the release of a CDP-diacylglycerol (CDP-DG). The resulting compound reacts with a glycerol 3-phosphate through a CDP-diacylglycerol-glycerol-3-phosphate 3-phosphatidyltransferase resulting in the release of cytidine monophosphate and phosphatidylglycerophosphate (PGP). PGP reacts with phosphatidylglycerophosphatase GEP4 resulting in the release of phosphatidylglycerol (PG). PG reacts with a CDP-DG through a cardiolipin synthase resulting in the release of CL and cytidine monophosphate. Cardiolipin remodelling begins with the removal of an acyl chain to form 1-monolysocardiolipin (1-MLCL) via the lipase Cld1p. This is followed by the enzyme Taz1p transferring an acyl chain from a phospholipid (e.g. phosphatidylcholine) to reform cardiolipin.

Steps:
1. Hydrogen Ion + Glycerone phosphate + NADPH => NADP + Glycerol 3-phosphate
2. (2E)-Hexadecenoyl-CoA + Glycerol 3-phosphate => Coenzyme A + 1-palmitoylglycerol 3-phosphate; catalysed by Glycerol-3-phosphate O-acyltransferase (GPT2, SCT1)
3. Palmityl-CoA + 1-palmitoylglycerol 3-phosphate => Coenzyme A + PA(10:0/14:0); catalysed by oleoyl-CoA: lysophosphatidate acyltransferase (LOA1, ALE1, TGL4, SLC1, TGL5)
4. Transport: PA(10:0/14:0) [Mitochondrial Outer Membrane] => PA(10:0/14:0) [Inner Membrane]; transporter: Ups1/Mdm35p heterodimer (UPS1, MDM35)
5. Transport: PA(10:0/14:0) [Endoplasmic Reticulum] => PA(10:0/14:0) [Mitochondrial Outer Membrane]; transporter: ERMES COMPLEX (MMM1, MDM12, MDM10, MDM34)
6. PA(10:0/14:0) + Cytidine triphosphate + Hydrogen Ion => CDP-DG(10:0/14:0) + Pyrophosphate; catalysed by Phosphatidate cytidylyltransferase (CDS1, TAM41); EC 2.7.7.41
7. CDP-DG(10:0/14:0) + Glycerol 3-phosphate => Cytidine monophosphate + PGP(16:0/16:0) + Hydrogen Ion; catalysed by CDP-diacylglycerol--glycerol-3-phosphate 3-phosphatidyltransferase (PGS1); EC 2.7.8.5
8. Water + PGP(16:0/16:0) => PG(16:0/16:0) + Phosphate; catalysed by Phosphatidylglycerophosphatase GEP4, mitochondrial (GEP4); EC 3.1.3.27
9. PG(16:0/16:0) + CDP-DG(18:1(11Z)/18:1(11Z)) => Cytidine monophosphate + Hydrogen Ion + CL(10:0/14:0/18:1(11Z)/18:1(11Z)); catalysed by Cardiolipin synthase (CMP-forming) (CRD1); EC 2.7.8.41
10. CL(10:0/14:0/18:1(11Z)/18:1(11Z)) => CL(10:0/14:0/18:1(11Z)/18:1(11Z)) (the change is not specified)
11. CL(10:0/14:0/18:1(11Z)/18:1(11Z)) => 1-MLCL(0:0/16:0/16:0/16:0); catalysed by lipase Cldp1 (CENPK1137D_3078)
12. 1-MLCL(0:0/16:0/16:0/16:0) => 2-MLCL(16:0/16:0/16:0/0:0)
13. 2-MLCL(16:0/16:0/16:0/0:0) => 2-MLCL(16:0/16:0/16:0/0:0) (the change is not specified)
14. 2-MLCL(16:0/16:0/16:0/0:0) => CL(10:0/14:0/18:1(11Z)/18:1(11Z)); catalysed by transacylase Taz1p (CENPK1137D_1833)

Proteins:
Glycerol-3-phosphate O-acyltransferase 2 (GPT2, P36148); Glycerol-3-phosphate O-acyltransferase 1 (SCT1, P32784); acyl-CoA:lyso-phospholipid acyltransferase (ALE1, Q08548); Probable 1-acyl-sn-glycerol-3-phosphate acyltransferase (SLC1, P33333); Lipase 4 (TGL4, P36165); Lysophosphatidic acid:oleoyl-CoA acyltransferase 1 (LOA1, Q06508); Lipase 5 (TGL5, Q12043); CDP-diacylglycerol--glycerol-3-phosphate 3-phosphatidyltransferase (PGS1, P25578); Phosphatidate cytidylyltransferase, mitochondrial (TAM41, P53230); Phosphatidylglycerophosphatase GEP4, mitochondrial (GEP4, P38812); Protein UPS1, mitochondrial (UPS1, Q05776); Mitochondrial distribution and morphology protein 34 (MDM34, P53083); Phosphatidate cytidylyltransferase (CDS1, P38221); Mitochondrial distribution and morphology protein 35 (MDM35, O60200); Maintenance of mitochondrial morphology protein 1 (MMM1, P41800); Mitochondrial distribution and morphology protein 10 (MDM10, P18409); Mitochondrial distribution and morphology protein 12 (MDM12, Q92328); Cardiolipin synthase (CMP-forming) (CRD1, Q07560); lipase Cldp1 (CENPK1137D_3078, N1P9W4); transacylase Taz1p (CENPK1137D_1833, N1NWI7)

Metabolites:
(2E)-Hexadecenoyl-CoA; 1-MLCL(0:0/16:0/16:0/16:0); 1-palmitoylglycerol 3-phosphate; 2-MLCL(16:0/16:0/16:0/0:0); CDP-DG(10:0/14:0); CDP-DG(18:1(11Z)/18:1(11Z)); CL(10:0/14:0/18:1(11Z)/18:1(11Z)); Coenzyme A; Cytidine monophosphate; Cytidine triphosphate; Glycerol 3-phosphate; Glycerone phosphate; Hydrogen Ion; NADP; NADPH; PA(10:0/14:0); PG(16:0/16:0); PGP(16:0/16:0); Palmityl-CoA; Phosphate; Pyrophosphate; Water

References:
PMID 8196651, PMID 7961476, PMID 15210723, PMID 7476212, PMID 8789261, PMID 9169874, PMID 11544256, PMID 8196765, PMID 24374639, PMID 7608137, PMID 1332308, PMID 8972579, PMID 8203164

Pathway: Cardiolipin Biosynthesis CL(10:0/14:0/18:1(11Z)/18:1(11Z)) (SMP0003352, PW004150)